# Lipoarabinomannan (LAM) biosynthesis - Mycobacterium tuberculosis CTRI-2
KEGG pathway mto00571
Organism: Mycobacterium tuberculosis CTRI-2 (Prokaryotes > Bacteria > Actinomycetota > Mycobacterium)
Genes are placed on KEGG's reference pathway by orthology. The organism may not use every step.
Class: Metabolism > Glycan biosynthesis and metabolism

Reactions
* beta-D-Mannosylphosphodecaprenol + Triacylated phosphatidyl-myo-inositol tetramannoside => Triacylated phosphatidyl-myo-inositol pentamannoside. beta-D-Mannosylphosphodecaprenol + Triacylated phosphatidyl-myo-inositol tetramannoside <=> Decaprenol phosphate + Triacylated phosphatidyl-myo-inositol pentamannoside (R11997, EC 2.4.1.-). Catalysed by alpha-1,2-mannosyltransferase: pimE (MTCTRI2_1190).
* beta-D-Mannosylphosphodecaprenol + Tetraacylated phosphatidyl-myo-inositol tetramannoside => Tetraacylated phosphatidyl-myo-inositol pentamannoside. beta-D-Mannosylphosphodecaprenol + Tetraacylated phosphatidyl-myo-inositol tetramannoside <=> Decaprenol phosphate + Tetraacylated phosphatidyl-myo-inositol pentamannoside (R11998, EC 2.4.1.-). Catalysed by alpha-1,2-mannosyltransferase: pimE.
* GDP-D-mannose + 1-Phosphatidyl-D-myo-inositol => Phosphatidyl-myo-inositol monomannoside. GDP-D-mannose + 1-Phosphatidyl-D-myo-inositol <=> GDP + Phosphatidyl-myo-inositol monomannoside (R12038, EC 2.4.1.345). Catalysed by phosphatidyl-myo-inositol alpha-mannosyltransferase: pimA (MTCTRI2_2659).
* Phosphatidyl-myo-inositol monomannoside => Triacylated phosphatidyl-myo-inositol monomannoside. Acyl-CoA + Phosphatidyl-myo-inositol monomannoside <=> CoA + Triacylated phosphatidyl-myo-inositol monomannoside (R12039, EC 2.3.1.265). Catalysed by phosphatidylinositol dimannoside acyltransferase: MTCTRI2_2660.
* Triacylated phosphatidyl-myo-inositol monomannoside => Triacylated phosphatidyl-myo-inositol dimannoside. GDP-D-mannose + Triacylated phosphatidyl-myo-inositol monomannoside <=> GDP + Triacylated phosphatidyl-myo-inositol dimannoside (R12041, EC 2.4.1.346). Catalysed by phosphatidyl-myo-inositol dimannoside synthase: MTCTRI2_2223.
* Phosphatidyl-myo-inositol monomannoside => Phosphatidyl-myo-inositol dimannoside. GDP-D-mannose + Phosphatidyl-myo-inositol monomannoside <=> GDP + Phosphatidyl-myo-inositol dimannoside (R12040, EC 2.4.1.346). Catalysed by phosphatidyl-myo-inositol dimannoside synthase: MTCTRI2_2223.
* Phosphatidyl-myo-inositol dimannoside => Triacylated phosphatidyl-myo-inositol dimannoside. Acyl-CoA + Phosphatidyl-myo-inositol dimannoside <=> CoA + Triacylated phosphatidyl-myo-inositol dimannoside (R12042, EC 2.3.1.265). Catalysed by phosphatidylinositol dimannoside acyltransferase: MTCTRI2_2660.

Other genes on the map
* MTCTRI2_1663: transmembrane protein [K14340; EC 2.4.1.-]
* MTCTRI2_2209: integral membrane protein [K14337; EC 2.4.1.-]
* MTCTRI2_1496: integral membrane protein [K14339; EC 2.4.1.-]
* MTCTRI2_2216: integral membrane protein [K13671; EC 2.4.1.-]
* embC (MTCTRI2_3872): integral membrane indolylacetylinositol arabinosyltransferase EmbC (arabinosylindolylacetylinositol synthase) [K11387; EC 2.4.2.-]
* MTCTRI2_3884: transmembrane protein [K13687; EC 2.4.2.-]
* MTCTRI2_2725: integral membrane protein [K16647; EC 2.4.2.47]
* MTCTRI2_0240: transmembrane protein [K16648; EC 2.4.2.-]
* MTCTRI2_0549: integral membrane protein [K23176]
